One subsystem of output_pathwaytools_IAI1 (PaulineGHG/aucomana), a genome-scale metabolic model of an organism or community that the file does not name: 5 reactions and 8 genes.

reaction | equation | compartment | EC | gene rule | PMID
methylmalonyl-CoA mutase | (R)-methylmalonyl-CoA ⇌ succinyl-CoA | cytosol | - | ECIAI1_3037 | -
oxidoreductase subunit of the alternative pyrimidine degradation pathway | 3-oxopropanoate + NADPH + H+ → 3-hydroxypropanoate + NADP+ | cytosol | - | ECIAI1_1053 | -
carbonic anhydrase | hydrogencarbonate + H+ ⇌ CO2 + H2O | cytosol | - | (ECIAI1_0124) or (ECIAI1_0341) | -
acetyl-CoA carboxylase, biotin carboxylase subunit | a [biotin carboxyl-carrier-protein dimer]-N6-biotinyl-L-lysine + hydrogencarbonate + ATP → phosphate + a [carboxyl-carrier protein dimer]-N6-carboxybiotinyl-L-lysine + ADP + H+ | cytosol | - | ECIAI1_3399 | -
acetyl-CoA carboxylase, beta (carboxyltranferase) subunit | acetyl-CoA + a [carboxyl-carrier protein dimer]-N6-carboxybiotinyl-L-lysine → malonyl-CoA + a [biotin carboxyl-carrier-protein dimer]-N6-biotinyl-L-lysine | cytosol | - | (ECIAI1_2393) or (ECIAI1_0185) or (ECIAI1_2396) | -

Genes: ECIAI1_3399, ECIAI1_3037, ECIAI1_1053, ECIAI1_2393, ECIAI1_0185, ECIAI1_2396, ECIAI1_0124, ECIAI1_0341

Subsystem: 3-hydroxypropanoate cycle